One subsystem of metaCycRxns (SysBioChalmers/RAVEN), a genome-scale metabolic model of an organism or community that the file does not name: 11 reactions.

1. (gibberellin-1),2-oxoglutarate:oxygen oxidoreductase
   2-Oxoglutarate + Gibberellin 20 + O2 → CO2 + Gibberellin A29 + Succinate

2. RXN-114
   2-Oxoglutarate + Gibberellin A29 + O2 → CO2 + Gibberellin A29-catabolite + H+ + Succinate + H2O

3. RXN-947
   2-Oxoglutarate + Gibberellin A12 + O2 → CO2 + GA110 + Succinate

4. RXN-886
   2-Oxoglutarate + Gibberellin 44 + O2 + 2 H+ → CO2 + GA98 + Succinate

5. (gibberellin-1),2-oxoglutarate:oxygen oxidoreductase
   2-Oxoglutarate + Gibberellin A9 + O2 → CO2 + Gibberellin A51 + Succinate

6. RXN-172
   2-Oxoglutarate + Gibberellin A51 + O2 → CO2 + Gibberellin A51-catabolite + H+ + Succinate + H2O

7. (gibberellin-1),2-oxoglutarate:oxygen oxidoreductase
   2-Oxoglutarate + Gibberellin A4 + O2 → CO2 + Gibberellin A34 + Succinate

8. RXN-292
   2-Oxoglutarate + Gibberellin A34 + O2 → CO2 + Gibberellin A34-catabolite + H+ + Succinate + H2O

9. RXN-991
   2-Oxoglutarate + Gibberellin A53 + O2 → CO2 + GA97 + Succinate

10. (Gibberellin-1),2-oxoglutarate:oxygen oxidoreductase, EC 1.14.11.13
   2-Oxoglutarate + Gibberellin 1 + O2 → CO2 + Gibberellin A8 + Succinate

11. RXN-118
   2-Oxoglutarate + Gibberellin A8 + O2 → CO2 + Gibberellin A8-catabolite + H+ + Succinate + H2O

Subsystem: gibberellin inactivation I (2beta-hydroxylation)